phospholipid biosynthesis (CDP-DG(19:1(9Z)/14:0)) (PW001788)

Organism: Escherichia coli K-12 MG1655
Source: ECMDB

Reactions of these enzymes among the pathway's metabolites:
1. Dihydroxyacetone phosphate + Hydrogen Ion + NADPH => NADP + Glycerol 3-phosphate; enzyme: Glycerol-3-phosphate dehydrogenase [NAD(P)+] (gpsA)
2. DG(19:1(9Z)/14:0/0:0) + Cytidine triphosphate + Hydrogen Ion => CDP-DG(19:1(9Z)/14:0) + Pyrophosphate; enzyme: Phosphatidate cytidylyltransferase (cdsA)

Proteins:
1-acyl-sn-glycerol-3-phosphate acyltransferase (plsC, b3018, P26647); Acyl carrier protein (acpP, b1094, P0A6A8); Glycerol-3-phosphate acyltransferase (plsB, b4041, P0A7A7); Glycerol-3-phosphate dehydrogenase [NAD(P)+] (gpsA, b3608, P0A6S7); Phosphatidate cytidylyltransferase (cdsA, b0175, P0ABG1)

Metabolites:
CDP-DG(19:1(9Z)/14:0); Coenzyme A; Cytidine triphosphate; DG(19:1(9Z)/14:0/0:0); DG(19:1(9Z)/18:1(9Z)/0:0); Dihydroxyacetone phosphate; Glycerol 3-phosphate; Hydrogen ion; LPA(18:1(9Z)/0:0); NADP; NADPH; Octadecenoyl-CoA (N-C18:1CoA); Pyrophosphate; Stearoyl-CoA